One subsystem of SRR9220031.asm1 (Gibbons-Lab/2021_microbiome_course_data), a genome-scale metabolic model of an organism or community that the file does not name: 16 reactions and 15 genes.
The model file names no subsystems; reactions are grouped by the subsystem or pathway that their identifiers have in BiGG, VMH, KEGG or MetaCyc, so a group may be only a fragment of its pathway.

1. 4-(cytidine 5'-diphospho)-2-C-methyl-D-erythritol kinase
   4-(cytidine 5'-diphospho)-2-C-methyl-D-erythritol + ATP -> 2-phospho-4-(cytidine 5'-diphospho)-2-C-methyl-D-erythritol + ADP + H+  (cytosol)
   Genes: k141_108_17

2. Dephospho-CoA kinase
   ATP + Dephospho-CoA -> ADP + Coenzyme A + H+  (cytosol)
   Genes: k141_86_7

3. ATP:GTP 3'-diphosphotransferase, EC 2.7.6.5
   ATP + GTP -> AMP + Guanosine 3'-diphosphate 5'-triphosphate + H+  (cytosol)
   Genes: k141_19_5 or k141_49_31

4. Hydroxymethylpyrimidine kinase (ATP)
   4-Amino-5-hydroxymethyl-2-methylpyrimidine + ATP -> 4-Amino-2-methyl-5-phosphomethylpyrimidine + ADP + H+  (cytosol)
   Genes: k141_62_78

5. Lipoate-ATP adenylate transferase
   ATP + H+ + Lipoate -> Lipoyl-AMP + Diphosphate  (cytosol)
   Genes: k141_97_38

6. NAD kinase
   ATP + Nicotinamide adenine dinucleotide -> ADP + Nicotinamide adenine dinucleotide phosphate + H+  (cytosol)
   Genes: k141_114_111

7. Pyridoxal kinase
   ATP + Pyridoxal -> ADP + Pyridoxal 5'-phosphate + H+  (cytosol)
   Genes: k141_62_78

8. Riboflavin kinase
   ATP + Riboflavin C17H20N4O6 -> ADP + FMN C17H19N4O9P + H+  (cytosol)
   Genes: k141_32_4

9. FMN adenylyltransferase
   ATP + FMN C17H19N4O9P + H+ -> Flavin adenine dinucleotide oxidized + Diphosphate  (cytosol)
   Genes: k141_32_4

10. Staphyloferrin A Mediated Iron Acquisition
   Fe2+ + Staphyloferrin A <-> Iron bound extracellular staphyloferrin A  (extracellular space)
   Genes: k141_86_3

11. Staphyloferrin B Mediated Iron Acquisition
   Fe2+ + Staphyloferrin B <-> Iron bound extracellular staphyloferrin B  (extracellular space)
   Genes: k141_86_3

12. Hydrogen peroxide reductase (thioredoxin), EC 1.11.1.15, 1.11.1.16
   Hydrogen peroxide + Reduced thioredoxin -> 2 H2O + Oxidized thioredoxin  (cytosol)
   Genes: k141_112_34 or k141_87_12 or k141_97_46 or (k141_112_34 and k141_97_46)

13. Thiazole phosphate synthesis
   ATP + L-Cysteine + 1-deoxy-D-xylulose 5-phosphate + L-Tyrosine -> 4-Hydroxy-benzyl alcohol + 4-Methyl-5-(2-phosphoethyl)-thiazole + L-Alanine + AMP + CO2 + H2O + Diphosphate + H+  (cytosol)
   Genes: k141_81_9

14. Glycine-cleavage complex
   GcvH N6-(lipoyl)lysine + Glycine + H+ -> CO2 + S-Aminomethyldihydrolipoylprotein (gcvH)  (cytosol)
   Genes: k141_97_42

15. Glycine cleavage complex
   S-Aminomethyldihydrolipoylprotein (gcvH) + 5,6,7,8-Tetrahydrofolate -> Dihydrolipolprotein (gcvH) + 5,10-Methylenetetrahydrofolate + Ammonium  (cytosol)
   Genes: k141_97_42

16. Glycine-cleavage complex
   Dihydrolipolprotein (gcvH) + Nicotinamide adenine dinucleotide <-> GcvH N6-(lipoyl)lysine + H+ + Nicotinamide adenine dinucleotide - reduced  (cytosol)
   Genes: k141_114_79 and k141_97_42

Genes: k141_108_17, k141_86_7, k141_32_4, k141_97_42, k141_114_79, k141_19_5, k141_49_31, k141_62_78, k141_97_38, k141_114_111, k141_86_3, k141_112_34, k141_87_12, k141_97_46, k141_81_9

Subsystem: Cofactor and Prosthetic Group Metabolism